One subsystem of Nostoc-punctiforme (paromita98/RECONSTRUCTION-OF-GENOME-SCALE-METABOLIC-MODEL), a genome-scale metabolic model of Nostoc punctiforme: 24 reactions and 7 genes.

- H2O + NADP + 2,5-Dioxopentanoate ⇌ 2 H+ + 2-Oxoglutarate + NADPH in the cytosol. 2,5-dioxopentanoate:NADP+ 5-oxidoreductase (EC 1.2.1.26), encoded by NC_010628_1_1438451_1439875 or NC_010628_1_5750450_5749086 or NC_010628_1_6551287_6552795 or NC_010628_1_981508_982773. KEGG R00264; MetaNetX MNXR106443.
- H2O + NAD + Acetaldehyde → 2 H+ + NADH + Acetate in the cytosol. Acetaldehyde:NAD+ oxidoreductase (EC 1.2.1.3, 1.1.1.70), encoded by NC_010628_1_1438406_1439881 or NC_010628_1_6551287_6552795 or NC_010628_1_981508_982773. KEGG R00710; MetaNetX MNXR95749.
- 2 H+ + NADH + beta-Alanine ⇌ H2O + NAD + 3-Aminopropanal in the cytosol. 3-aminopropanal:NAD+ oxidoreductase (EC 1.2.1.3, 1.1.1.70), encoded by NC_010628_1_1438406_1439881 or NC_010628_1_6551287_6552795 or NC_010628_1_981508_982773. KEGG R00904; MetaNetX MNXR95748.
- H2O + NAD + D-Glyceraldehyde → 2 H+ + NADH + Glycerate in the cytosol. D-Glyceraldehyde:NAD+ oxidoreductase (EC 1.2.1.3, 1.1.1.70), encoded by NC_010628_1_1438439_1439884 or NC_010628_1_6551287_6552795 or NC_010628_1_981508_982773. KEGG R01752; MetaNetX MNXR100310.
- H2O + NADP + 4-Aminobutanal → 2 H+ + NADPH + GABA in the cytosol. 4-Aminobutyraldehyde:NAD+ oxidoreductase (EC 1.2.1.3, 1.1.1.70), encoded by NC_010628_1_1438439_1439884 or NC_010628_1_6551287_6552795 or NC_010628_1_981508_982773. KEGG R01986; MetaNetX MNXR94991.
- H2O + NAD + 4-Aminobutanal → 2 H+ + NADH + GABA in the cytosol. 4-aminobutanal:NAD+ 1-oxidoreductase (EC 1.2.1.3, 1.1.1.70), encoded by NC_010628_1_1438439_1439884 or NC_010628_1_6551287_6552795 or NC_010628_1_981508_982773. KEGG R02549; MetaNetX MNXR95191.
- H2O + NAD + Indoleacetaldehyde ⇌ 2 H+ + NADH + Indoleacetate in the cytosol. Indole-3-acetaldehyde:NAD+ oxidoreductase (EC 1.2.1.3, 1.1.1.70), encoded by NC_010628_1_1438439_1439884 or NC_010628_1_6551287_6552795 or NC_010628_1_981508_982773. KEGG R02678; MetaNetX MNXR95744.
- H2O + NAD + 2-Propyn-1-al ⇌ 2 H+ + NADH + Propynoate in the cytosol. 2-Propyn-1-al:NAD+ oxidoreductase (EC 1.2.1.3, 1.1.1.70), encoded by NC_010628_1_1438439_1439884 or NC_010628_1_6551287_6552795 or NC_010628_1_981508_982773. KEGG R02940; MetaNetX MNXR107839.
- 2 H2O + NAD + Glucurone → 3 H+ + NADH + D-Glucarate in the cytosol. D-Glucuronolactone:NAD+ oxidoreductase (EC 1.2.1.3, 1.1.1.70), encoded by NC_010628_1_1438439_1439884 or NC_010628_1_6551287_6552795 or NC_010628_1_981508_982773. KEGG R02957; MetaNetX MNXR95753.
- H2O + NAD + 4-Trimethylammoniobutanal ⇌ 2 H+ + NADH + gamma-butyrobetaine in the cytosol. 4-Trimethylammoniobutanal:NAD+ 1-oxidoreductase (EC 1.2.1.3, 1.1.1.70), encoded by NC_010628_1_1438448_1439881 or NC_010628_1_5750450_5749086 or NC_010628_1_6551287_6552795 or NC_010628_1_981508_982773. KEGG R03283; MetaNetX MNXR108074.
- H2O + NAD + Protocatechuatealdehyde ⇌ 2 H+ + NADH + Homoprotocatechuate in the cytosol. 3,4-Dihydroxyphenylacetaldehyde:NAD+ oxidoreductase (EC 1.2.1.3, 1.1.1.70), encoded by NC_010628_1_1438448_1439881 or NC_010628_1_6551287_6552795 or NC_010628_1_981508_982773. KEGG R03300; MetaNetX MNXR94831.
- H2O + NAD + 3-Oxo-2-methylpropanoate ⇌ 2 H+ + NADH + Methylmalonate in the cytosol. (S)-Methylmalonate semialdehyde:NAD+ oxidoreductase (EC 1.2.1.3, 1.1.1.70), encoded by NC_010628_1_1438439_1439884 or NC_010628_1_6551287_6552795 or NC_010628_1_981508_982773.
- NAD + Perillyl alcohol ⇌ H+ + NADH + Perillaldehyde in the cytosol. Perillyl-alcohol:NAD+ oxidoreductase (EC 1.1.1.144), no gene assigned. KEGG R03945; MetaNetX MNXR108546.
- H2O + NAD + Perillaldehyde ⇌ 2 H+ + NADH + Perillic acid in the cytosol. Aldehyde:NAD+ oxidoreductase (EC 1.2.1.3, 1.1.1.70), encoded by NC_010628_1_1438439_1439884 or NC_010628_1_6551287_6552795 or NC_010628_1_981508_982773. KEGG R06366; MetaNetX MNXR110183.
- H2O + NAD + Imidazole acetaldehyde ⇌ 2 H+ + NADH + 4-Imidazoleacetate in the cytosol. Imidazole acetaldehyde:NAD+ oxidoreductase (EC 1.2.1.3, 1.1.1.70), encoded by NC_010628_1_1438439_1439884 or NC_010628_1_6551287_6552795 or NC_010628_1_981508_982773. KEGG R04065; MetaNetX MNXR95745.
- H2O + NAD + 3alpha,7alpha-Dihydroxy-5beta-cholestan-26-al ⇌ 2 H+ + NADH + 3alpha,7alpha-Dihydroxy-5beta-cholestanate in the cytosol. 3alpha,7alpha-Dihydroxy-5beta-cholestan-26-al:NAD+ oxidoreductase (EC 1.2.1.3, 1.1.1.70), encoded by NC_010628_1_1438439_1439884 or NC_010628_1_6551287_6552795 or NC_010628_1_981508_982773. KEGG R04506; MetaNetX MNXR108934.
- H2O + NAD + 3,4-Dihydroxymandelaldehyde ⇌ 2 H+ + NADH + Dihydroxymandelic acid in the cytosol. 3,4-Dihydroxymandelaldehyde:NAD+ oxidoreductase (EC 1.2.1.3, 1.1.1.70), encoded by NC_010628_1_1438406_1439881 or NC_010628_1_6551287_6552795 or NC_010628_1_981508_982773. KEGG R04882; MetaNetX MNXR109188.
- H2O + NAD + 3-Methoxy-4-hydroxyphenylglycolaldehyde ⇌ 2 H+ + NADH + Vanillylmandelic acid in the cytosol. 3-Methoxy-4-hydroxyphenylglycolaldehyde:NAD+ oxidoreductase (EC 1.2.1.3, 1.1.1.70), encoded by NC_010628_1_1438406_1439881 or NC_010628_1_6551287_6552795 or NC_010628_1_981508_982773. KEGG R04891; MetaNetX MNXR109196.
- H2O + NAD + 5-Hydroxyindoleacetaldehyde ⇌ 2 H+ + NADH + 5-Hydroxyindoleacetate in the cytosol. 5-Hydroxyindoleacetaldehyde:NAD+ oxidoreductase (EC 1.2.1.3, 1.1.1.70), encoded by NC_010628_1_1438439_1439884 or NC_010628_1_6551287_6552795 or NC_010628_1_981508_982773. KEGG R04903; MetaNetX MNXR109205.
- H2O + NAD + N4-Acetylaminobutanal ⇌ 2 H+ + NADH + 4-Acetamidobutanoate in the cytosol. N4-Acetylaminobutanal:NAD+ oxidoreductase (EC 1.2.1.3, 1.1.1.70), encoded by NC_010628_1_1438439_1439884 or NC_010628_1_6551287_6552795 or NC_010628_1_981508_982773. KEGG R05050; MetaNetX MNXR101805.
- H2O + NAD + 2-Chloroethanal ⇌ 2 H+ + NADH + Chloroacetic acid in the cytosol. Chloroacetaldehyde:NAD+ oxidoreductase (EC 1.2.1.3, 1.1.1.70), encoded by NC_010628_1_1438439_1439884 or NC_010628_1_6551287_6552795 or NC_010628_1_981508_982773. KEGG R05286; MetaNetX MNXR109457.
- H2O + NAD + octanal ⇌ 2 H+ + NADH + octanoate in the cytosol. 1-octanal dehydrogenase (NAD+) (EC 1.2.1.3, 1.1.1.70), encoded by NC_010628_1_1438439_1439884 or NC_010628_1_6551287_6552795 or NC_010628_1_981508_982773. MetaNetX MNXR95760.
- H2O + NAD + 1-Octanal ⇌ 2 H+ + NADH + octanoate in the cytosol. fatty aldehyde dehydrogenase (EC 1.2.1.3, 1.1.1.70), encoded by NC_010628_1_1438439_1439884 or NC_010628_1_6551287_6552795 or NC_010628_1_981508_982773.
- H2O + NAD + 3-Butyn-1-al ⇌ 2 H+ + NADH + 3-Butynoate in the cytosol. 3-Butyn-1-al:NAD+ oxidoreductase (EC 1.2.1.3, 1.1.1.70), encoded by NC_010628_1_1438439_1439884 or NC_010628_1_6551287_6552795 or NC_010628_1_981508_982773.

Subsystem: limonene degradation IV (anaerobic)